Transport, extracellular in Ruminiclostridium thermocellum AD2
Subsystem of AGORA2 Ruminiclostridium thermocellum AD2, a genome-scale metabolic model of Ruminiclostridium thermocellum AD2, version 2.01. It holds 101 reactions and 47 genes.

1. 1,2 diacylglycerol transport (extracellular to cytoplasm, n-C18:0)
   1,2-Diacyl-sn-glycerol (dioctadecanoyl, n-C18:0) [extracellular space] => 1,2-Diacyl-sn-glycerol (dioctadecanoyl, n-C18:0) [cytosol]

2. Acetaldehyde Reversible Transport
   Acetaldehyde [extracellular space] <=> Acetaldehyde [cytosol]

3. acetate transporter
   Acetate [extracellular space] <=> Acetate [cytosol]

4. Adenosylcobalamin transport via ABC system
   Adenosylcobalamin [extracellular space] + ATP [cytosol] + Water [cytosol] => Adenosylcobalamin [cytosol] + ADP [cytosol] + proton [cytosol] + hydrogenphosphate [cytosol]
   Genes: AD2_RS12325 and AD2_RS12330 and AD2_RS12335

5. L-alanyl-L-aspartate transport via ABC system
   L-alanyl-L-aspartate [extracellular space] + ATP [cytosol] + Water [cytosol] => ADP [cytosol] + L-alanyl-L-aspartate [cytosol] + proton [cytosol] + hydrogenphosphate [cytosol]
   Genes: AD2_RS02610 or AD2_RS02620 or AD2_RS02615 or (AD2_RS06650 or AD2_RS02605)

6. L-alanyl-L-glutamine transport via ABC system
   L-alanyl-L-glutamine [extracellular space] + ATP [cytosol] + Water [cytosol] => ADP [cytosol] + L-alanyl-L-glutamine [cytosol] + proton [cytosol] + hydrogenphosphate [cytosol]
   Genes: AD2_RS02610 or AD2_RS02620 or AD2_RS02615 or (AD2_RS02605 or AD2_RS06650)

7. L-alanyl-L-glutamate transport via ABC system
   L-alanyl-L-glutamate [extracellular space] + ATP [cytosol] + Water [cytosol] => ADP [cytosol] + L-alanyl-L-glutamate [cytosol] + proton [cytosol] + hydrogenphosphate [cytosol]
   Genes: AD2_RS02610 or AD2_RS02620 or AD2_RS02615 or (AD2_RS02605 or AD2_RS06650)

8. L-alanylglycine transport via ABC system
   L-alanylglycine [extracellular space] + ATP [cytosol] + Water [cytosol] => ADP [cytosol] + L-alanylglycine [cytosol] + proton [cytosol] + hydrogenphosphate [cytosol]
   Genes: AD2_RS02610 or AD2_RS02620 or AD2_RS02615 or (AD2_RS02605 or AD2_RS06650)

9. L-alanyl-L-histidine transport via ABC system
   L-alanyl-L-histidine [extracellular space] + ATP [cytosol] + Water [cytosol] => ADP [cytosol] + L-alanyl-L-histidine [cytosol] + proton [cytosol] + hydrogenphosphate [cytosol]
   Genes: AD2_RS02610 or AD2_RS02620 or AD2_RS02615 or (AD2_RS06650 or AD2_RS02605)

10. L-alanyl-L-leucine transport via ABC system
   L-alanyl-L-leucine [extracellular space] + ATP [cytosol] + Water [cytosol] => ADP [cytosol] + L-alanyl-L-leucine [cytosol] + proton [cytosol] + hydrogenphosphate [cytosol]
   Genes: AD2_RS02610 or AD2_RS02620 or AD2_RS02615 or (AD2_RS02605 or AD2_RS06650)

11. L-alanyl-L-threonine transport via ABC system
   L-alanyl-L-threonine [extracellular space] + ATP [cytosol] + Water [cytosol] => ADP [cytosol] + L-alanyl-L-threonine [cytosol] + proton [cytosol] + hydrogenphosphate [cytosol]
   Genes: AD2_RS02610 or AD2_RS02620 or AD2_RS02615 or (AD2_RS02605 or AD2_RS06650)

12. L-Alanine Reversible Transport via Proton Symport
   L-alanine [extracellular space] + proton [extracellular space] <=> L-alanine [cytosol] + proton [cytosol]

13. L-arabinose transport via ABC system, EC 3.6.3.17
   L-arabinose [extracellular space] + ATP [cytosol] + Water [cytosol] => ADP [cytosol] + L-arabinose [cytosol] + proton [cytosol] + hydrogenphosphate [cytosol]
   Genes: AD2_RS12920

14. Biotin transport via ABC system
   ATP [cytosol] + Biotin [extracellular space] + Water [cytosol] => ADP [cytosol] + Biotin [cytosol] + proton [cytosol] + hydrogenphosphate [cytosol]
   Genes: AD2_RS11040

15. butanesulfonate transport via ABC system
   ATP [cytosol] + butanesulfonate [extracellular space] + Water [cytosol] => ADP [cytosol] + butanesulfonate [cytosol] + proton [cytosol] + hydrogenphosphate [cytosol]
   Genes: unknown genes and (AD2_RS01985 or AD2_RS11900)

16. Benzamide transport via proton symport
   Benzamide [extracellular space] + proton [extracellular space] <=> Benzamide [cytosol] + proton [cytosol]

17. beta-glucuronidase reaction product export Benzoate
   benzoate [cytosol] => benzoate [extracellular space]

18. Calcium transport via proton antiport, irreversible
   calcium(2+) [extracellular space] + proton [cytosol] => calcium(2+) [cytosol] + proton [extracellular space]

19. Cob(1)alamin transport via ABC system, EC 3.6.3.33
   ATP [cytosol] + Cob(I)alamin [extracellular space] + Water [cytosol] => ADP [cytosol] + Cob(I)alamin [cytosol] + proton [cytosol] + hydrogenphosphate [cytosol]
   Genes: AD2_RS12325 and unknown gene and AD2_RS12330 and AD2_RS12335

20. Cob(II)alamin transport via ABC system
   ATP [cytosol] + Cob(II)alamin [extracellular space] + Water [cytosol] => ADP [cytosol] + Cob(II)alamin [cytosol] + proton [cytosol] + hydrogenphosphate [cytosol]
   Genes: AD2_RS12325 and AD2_RS12330 and AD2_RS12335

21. cadmium transport out via ABC system, EC 3.6.3.3, 3.6.3.46
   ATP [cytosol] + Cadmium [cytosol] + Water [cytosol] => ADP [cytosol] + Cadmium [extracellular space] + proton [cytosol] + hydrogenphosphate [cytosol]
   Genes: AD2_RS12825

22. Cellobiose transport via ATP transporter
   ATP [cytosol] + cellobiose [extracellular space] + Water [cytosol] => ADP [cytosol] + cellobiose [cytosol] + proton [cytosol] + hydrogenphosphate [cytosol]

23. Cellotetraose transport via ATP transporter
   ATP [cytosol] + Cellotetrose [extracellular space] + Water [cytosol] => ADP [cytosol] + Cellotetrose [cytosol] + proton [cytosol] + hydrogenphosphate [cytosol]

24. L-cysteinylglycine transport via ABC system
   ATP [cytosol] + L-cysteinylglycine [extracellular space] + Water [cytosol] => ADP [cytosol] + L-cysteinylglycine [cytosol] + proton [cytosol] + hydrogenphosphate [cytosol]
   Genes: AD2_RS02610 or AD2_RS02620 or AD2_RS02615 or (AD2_RS02605 or AD2_RS06650)

25. CO2 Transporter via Diffusion
   Carbon dioxide [extracellular space] <=> Carbon dioxide [cytosol]

26. cobalt transport in/out via permease (no H+)
   Co2+ [cytosol] <=> Co2+ [extracellular space]
   Genes: AD2_RS14725

27. Cytidine Transport in via Proton Symport, Reversible
   Cytidine [extracellular space] + proton [extracellular space] <=> Cytidine [cytosol] + proton [cytosol]

28. M-diaminopimelic acid ABC transport
   meso-2,6-Diaminoheptanedioate [extracellular space] + ATP [cytosol] + Water [cytosol] => meso-2,6-Diaminoheptanedioate [cytosol] + ADP [cytosol] + proton [cytosol] + hydrogenphosphate [cytosol]

29. Deoxyribose transport via ABC system
   ATP [cytosol] + 2-deoxy-D-ribose [extracellular space] + Water [cytosol] => ADP [cytosol] + 2-deoxy-D-ribose [cytosol] + proton [cytosol] + hydrogenphosphate [cytosol]
   Genes: (AD2_RS09285 or AD2_RS00400) and AD2_RS09265 and unknown gene and (AD2_RS09280 or AD2_RS00405)

30. ethanesulfonate transport via ABC system
   ATP [cytosol] + ethanesulfonate [extracellular space] + Water [cytosol] => ADP [cytosol] + ethanesulfonate [cytosol] + proton [cytosol] + hydrogenphosphate [cytosol]
   Genes: unknown gene and (AD2_RS01985 or AD2_RS11900) and unknown gene

31. ethanol reversible transport via proton symport
   Ethanol [extracellular space] + proton [extracellular space] <=> Ethanol [cytosol] + proton [cytosol]

32. iron (II) transport via ABC system
   ATP [cytosol] + Fe2+ [extracellular space] + Water [cytosol] => ADP [cytosol] + Fe2+ [cytosol] + proton [cytosol] + hydrogenphosphate [cytosol]
   Genes: AD2_RS04345 or AD2_RS08145

33. iron (III) transport via ABC system, EC 3.6.3.30
   ATP [cytosol] + Fe3+ [extracellular space] + Water [cytosol] => ADP [cytosol] + Fe3+ [cytosol] + proton [cytosol] + hydrogenphosphate [cytosol]

34. Folate Transport via Proton Symport
   Folate [extracellular space] + proton [extracellular space] <=> Folate [cytosol] + proton [cytosol]

35. formate transport via diffusion
   Formate [extracellular space] <=> Formate [cytosol]

36. D-glucose transport via ABC system, EC 3.6.3.17
   ATP [cytosol] + D-glucose [extracellular space] + Water [cytosol] => ADP [cytosol] + D-glucose [cytosol] + proton [cytosol] + hydrogenphosphate [cytosol]
   Genes: AD2_RS12920

37. L-glutamine reversible transport via proton symport
   L-glutamine [extracellular space] + proton [extracellular space] <=> L-glutamine [cytosol] + proton [cytosol]

38. Glycyl-L-asparagine transport via ABC system
   ATP [cytosol] + Glycyl-L-asparagine [extracellular space] + Water [cytosol] => ADP [cytosol] + Glycyl-L-asparagine [cytosol] + proton [cytosol] + hydrogenphosphate [cytosol]
   Genes: AD2_RS02610 or AD2_RS02620 or AD2_RS02615 or (AD2_RS02605 or AD2_RS06650)

39. Glycyl-L-aspartate transport via ABC system
   ATP [cytosol] + Glycyl-L-aspartate [extracellular space] + Water [cytosol] => ADP [cytosol] + Glycyl-L-aspartate [cytosol] + proton [cytosol] + hydrogenphosphate [cytosol]
   Genes: AD2_RS02610 or AD2_RS02620 or AD2_RS02615 or (AD2_RS06650 or AD2_RS02605)

40. Gly-Cys ABC transporter
   ATP [cytosol] + Gly-Cys [extracellular space] + Water [cytosol] => ADP [cytosol] + Gly-Cys [cytosol] + proton [cytosol] + hydrogenphosphate [cytosol]
   Genes: AD2_RS02610 or AD2_RS02620 or AD2_RS02615 or (AD2_RS02605 or AD2_RS06650)

41. Glycyl-L-glutamine transport via ABC system
   ATP [cytosol] + Glycyl-L-glutamine [extracellular space] + Water [cytosol] => ADP [cytosol] + Glycyl-L-glutamine [cytosol] + proton [cytosol] + hydrogenphosphate [cytosol]
   Genes: AD2_RS02610 or AD2_RS02620 or AD2_RS02615 or (AD2_RS06650 or AD2_RS02605)

42. Glycyl-L-glutamate transport via ABC system
   ATP [cytosol] + Glycyl-L-glutamate [extracellular space] + Water [cytosol] => ADP [cytosol] + Glycyl-L-glutamate [cytosol] + proton [cytosol] + hydrogenphosphate [cytosol]
   Genes: AD2_RS02610 or AD2_RS02620 or AD2_RS02615 or (AD2_RS02605 or AD2_RS06650)

43. Transport of Glycylleucine by the Apical Pept1 Amino Acid Transporters
   Glycylleucine [extracellular space] + proton [extracellular space] => Glycylleucine [cytosol] + proton [cytosol]
   Genes: AD2_RS02610 or AD2_RS02620 or AD2_RS02615 or (AD2_RS06650 or AD2_RS02605)

44. Glycyl-L-methionine transport via ABC system
   ATP [cytosol] + Glycyl-L-methionine [extracellular space] + Water [cytosol] => ADP [cytosol] + Glycyl-L-methionine [cytosol] + proton [cytosol] + hydrogenphosphate [cytosol]
   Genes: AD2_RS02610 or AD2_RS02620 or AD2_RS02615 or (AD2_RS06650 or AD2_RS02605)

45. Glycyl-L-phenylalanine transport via ABC system
   ATP [cytosol] + Glycylphenylalanine [extracellular space] + Water [cytosol] => ADP [cytosol] + Glycylphenylalanine [cytosol] + proton [cytosol] + hydrogenphosphate [cytosol]
   Genes: AD2_RS02610 or AD2_RS02620 or AD2_RS02615 or (AD2_RS02605 or AD2_RS06650)

46. Glycyl-L-proline transport via ABC system
   ATP [cytosol] + Glycylproline [extracellular space] + Water [cytosol] => ADP [cytosol] + Glycylproline [cytosol] + proton [cytosol] + hydrogenphosphate [cytosol]
   Genes: AD2_RS02610 or AD2_RS02620 or AD2_RS02615 or (AD2_RS02605 or AD2_RS06650)

47. Glycyl-L-tyrosine transport via ABC system
   ATP [cytosol] + Glycyl-L-tyrosine [extracellular space] + Water [cytosol] => ADP [cytosol] + Glycyl-L-tyrosine [cytosol] + proton [cytosol] + hydrogenphosphate [cytosol]
   Genes: AD2_RS02610 or AD2_RS02620 or AD2_RS02615 or (AD2_RS06650 or AD2_RS02605)

48. H2O Transport via Diffusion
   Water [extracellular space] <=> Water [cytosol]

49. hydrogen transport
   Hydrogen [cytosol] <=> Hydrogen [extracellular space]

50. Heme transport via ABC system, EC 3.6.3.41
   ATP [cytosol] + Water [cytosol] + Protoheme [extracellular space] => ADP [cytosol] + proton [cytosol] + Protoheme [cytosol] + hydrogenphosphate [cytosol]

51. hexanesulfonate transport via ABC system
   ATP [cytosol] + Water [cytosol] + hexanesulfonate [extracellular space] => ADP [cytosol] + proton [cytosol] + hexanesulfonate [cytosol] + hydrogenphosphate [cytosol]
   Genes: unknown gene and (AD2_RS01985 or AD2_RS11900) and unknown gene

52. Mercury (Hg+2) ABC transporter
   ATP [cytosol] + Water [cytosol] + Hg2+ [cytosol] => ADP [cytosol] + proton [cytosol] + Hg2+ [extracellular space] + hydrogenphosphate [cytosol]
   Genes: AD2_RS12825

53. Hypoxanthine Transport
   Hypoxanthine [extracellular space] <=> Hypoxanthine [cytosol]
   Genes: AD2_RS05145

54. isethionate transport via ABC system
   ATP [cytosol] + Water [cytosol] + Isethionic acid [extracellular space] => ADP [cytosol] + proton [cytosol] + Isethionic acid [cytosol] + hydrogenphosphate [cytosol]
   Genes: unknown genes and (AD2_RS11900 or AD2_RS01985)

55. L-cysteate transport via ABC system
   L-cysteate(1-) [extracellular space] + ATP [cytosol] + Water [cytosol] => L-cysteate(1-) [cytosol] + ADP [cytosol] + proton [cytosol] + hydrogenphosphate [cytosol]
   Genes: unknown genes and (AD2_RS11900 or AD2_RS01985)

56. L-leucine reversible transport via proton symport
   proton [extracellular space] + L-leucine [extracellular space] <=> proton [cytosol] + L-leucine [cytosol]

57. L-Lactate Reversible Transport via Proton Symport
   proton [extracellular space] + L-lactate [extracellular space] <=> proton [cytosol] + L-lactate [cytosol]

58. maltohexaose transport via ABC system
   ATP [cytosol] + Water [cytosol] + Maltohexaose [extracellular space] => ADP [cytosol] + proton [cytosol] + Maltohexaose [cytosol] + hydrogenphosphate [cytosol]
   Genes: AD2_RS06095

59. Maltotriose transport via ABC system, EC 3.6.3
   ATP [cytosol] + Water [cytosol] + maltotriose [extracellular space] => ADP [cytosol] + proton [cytosol] + maltotriose [cytosol] + hydrogenphosphate [cytosol]
   Genes: unknown genes and AD2_RS06095 and unknown gene

60. maltose transport via ABC system, EC 3.6.3.19
   ATP [cytosol] + Water [cytosol] + Maltose [extracellular space] => ADP [cytosol] + proton [cytosol] + Maltose [cytosol] + hydrogenphosphate [cytosol]
   Genes: AD2_RS12920 or unknown genes and AD2_RS06095)

61. L-methionyl-L-alanine transport via ABC system
   ATP [cytosol] + Water [cytosol] + L-methionyl-L-alanine [extracellular space] => ADP [cytosol] + proton [cytosol] + L-methionyl-L-alanine [cytosol] + hydrogenphosphate [cytosol]
   Genes: AD2_RS02610 or AD2_RS02620 or AD2_RS02615 or (AD2_RS02605 or AD2_RS06650)

62. D-methionine transport via ABC system
   ATP [cytosol] + Water [cytosol] + D-Methionine [extracellular space] => ADP [cytosol] + proton [cytosol] + D-Methionine [cytosol] + hydrogenphosphate [cytosol]
   Genes: unknown gene and AD2_RS11820 and AD2_RS11815

63. L-methionine S-oxide transport via ABC system
   ATP [cytosol] + Water [cytosol] + L-Methionine Sulfoxide [extracellular space] => ADP [cytosol] + proton [cytosol] + L-Methionine Sulfoxide [cytosol] + hydrogenphosphate [cytosol]
   Genes: AD2_RS11815 and unknown gene and AD2_RS11820

64. L-methionine R-oxide transport via ABC system
   ATP [cytosol] + Water [cytosol] + L-methionine-R-sulfoxide [extracellular space] => ADP [cytosol] + proton [cytosol] + L-methionine-R-sulfoxide [cytosol] + hydrogenphosphate [cytosol]
   Genes: unknown gene and AD2_RS11820 and AD2_RS11815

65. L-methionine transport via ABC system
   ATP [cytosol] + Water [cytosol] + L-methionine [extracellular space] => ADP [cytosol] + proton [cytosol] + L-methionine [cytosol] + hydrogenphosphate [cytosol]
   Genes: AD2_RS11820 and unknown gene and AD2_RS11815

66. Menaquinone secretion (menaquinone 7)
   Menaquinone 7 [extracellular space] => Menaquinone 7 [cytosol]

67. manganese transport in via proton symport
   proton [extracellular space] + Mn2+ [extracellular space] => proton [cytosol] + Mn2+ [cytosol]

68. MOPS transport via ABC system
   ATP [cytosol] + Water [cytosol] + 3-(n-Morpholino)Propanesulfonic Acid [extracellular space] => ADP [cytosol] + proton [cytosol] + 3-(n-Morpholino)Propanesulfonic Acid [cytosol] + hydrogenphosphate [cytosol]
   Genes: unknown gene and (AD2_RS01985 or AD2_RS11900) and unknown gene

69. methanesulfonate transport via ABC system (periplasm)
   ATP [cytosol] + Water [cytosol] + methanesulfonate [extracellular space] => ADP [cytosol] + proton [cytosol] + methanesulfonate [cytosol] + hydrogenphosphate [cytosol]
   Genes: unknown genes and (AD2_RS11900 or AD2_RS01985)

70. Transport of Ammonium ion, EC 3.2.1.18
   Ammonium [extracellular space] <=> Ammonium [cytosol]

71. NMN permease
   NMN [extracellular space] => NMN [cytosol]
   Genes: AD2_RS01845

72. nitrate transport via ABC system
   ATP [cytosol] + Water [cytosol] + Nitrate [extracellular space] => ADP [cytosol] + proton [cytosol] + Nitrate [cytosol] + hydrogenphosphate [cytosol]
   Genes: AD2_RS11890

73. O2 transport in via diffusion
   O2 [extracellular space] => O2 [cytosol]

74. Octadecanoate transport via proton symport
   proton [extracellular space] + octadecanoate (n-C18:0) [extracellular space] => proton [cytosol] + octadecanoate (n-C18:0) [cytosol]

75. Lead (Pb+2) ABC transporter
   ATP [cytosol] + Water [cytosol] + Lead [cytosol] => ADP [cytosol] + proton [cytosol] + Lead [extracellular space] + hydrogenphosphate [cytosol]
   Genes: AD2_RS12825

76. phosphate transport via ABC system, EC 3.6.3.27
   ATP [cytosol] + Water [cytosol] + hydrogenphosphate [extracellular space] => ADP [cytosol] + proton [cytosol] + 2 hydrogenphosphate [cytosol]
   Genes: AD2_RS04390 and unknown genes

77. PIt6b irreversible
   proton [extracellular space] + hydrogenphosphate [extracellular space] => proton [cytosol] + hydrogenphosphate [cytosol]
   Genes: AD2_RS02825

78. PIt7ir
   3 Sodium [extracellular space] + hydrogenphosphate [extracellular space] => 3 Sodium [cytosol] + hydrogenphosphate [cytosol]
   Genes: AD2_RS02010 or AD2_RS11025

79. Diphosphate exporter
   Diphosphate [cytosol] => Diphosphate [extracellular space]
   Genes: AD2_RS02825

80. 3-phenylpropionate transport via proton symport, reversible
   proton [extracellular space] + Phenylpropanoate [extracellular space] <=> proton [cytosol] + Phenylpropanoate [cytosol]
   Genes: AD2_RS05380

81. proline transporter
   Sodium [extracellular space] + L-proline [extracellular space] <=> Sodium [cytosol] + L-proline [cytosol]
   Genes: AD2_RS08175

82. Putrescine-ABC transport, EC 3.6.3.31
   ATP [cytosol] + Water [cytosol] + Putrescine [extracellular space] => ADP [cytosol] + proton [cytosol] + hydrogenphosphate [cytosol] + Putrescine [cytosol]
   Genes: AD2_RS07465 and AD2_RS07480 and unknown genes and AD2_RS07475 and AD2_RS07470

83. riboflavin transport in via proton symport reversible
   proton [extracellular space] + Riboflavin [extracellular space] <=> proton [cytosol] + Riboflavin [cytosol]

84. spermidine transport via ABC system, EC 3.6.3.31
   ATP [cytosol] + Water [cytosol] + Spermidine [extracellular space] => ADP [cytosol] + proton [cytosol] + hydrogenphosphate [cytosol] + Spermidine [cytosol]
   Genes: AD2_RS07465 and unknown gene and AD2_RS07480 and unknown genes and AD2_RS07475 and AD2_RS07470

85. Succinate transport via diffusion
   Succinate [cytosol] <=> Succinate [extracellular space]

86. sulfoacetate transport via ABC system
   ATP [cytosol] + Water [cytosol] + sulfoacetate [extracellular space] => ADP [cytosol] + proton [cytosol] + hydrogenphosphate [cytosol] + sulfoacetate [cytosol]
   Genes: unknown genes and (AD2_RS01985 or AD2_RS11900)

87. sulfate transport via ABC system, EC 3.6.3.25
   ATP [cytosol] + Water [cytosol] + sulfate [extracellular space] => ADP [cytosol] + proton [cytosol] + hydrogenphosphate [cytosol] + sulfate [cytosol]
   Genes: AD2_RS00595 and AD2_RS00605 and AD2_RS00610 and AD2_RS00600

88. taurine transport via ABC system, EC 3.6.3.36
   ATP [cytosol] + Water [cytosol] + Taurine [extracellular space] => ADP [cytosol] + proton [cytosol] + hydrogenphosphate [cytosol] + Taurine [cytosol]
   Genes: ((AD2_RS01985 or AD2_RS11900) and unknown genes or AD2_RS11890

89. Thiamine Transport in via Proton Antiport
   proton [cytosol] + Thiamin [extracellular space] <=> proton [extracellular space] + Thiamin [cytosol]

90. L-threonine reversible transport via proton symport
   proton [extracellular space] + L-threonine [extracellular space] <=> proton [cytosol] + L-threonine [cytosol]

91. thiosulfate transport via ABC system, EC 3.6.3.25
   ATP [cytosol] + Water [cytosol] + thiosulfate(2-) [extracellular space] => ADP [cytosol] + proton [cytosol] + hydrogenphosphate [cytosol] + thiosulfate(2-) [cytosol]
   Genes: AD2_RS00595 or AD2_RS00610

92. zinc transport via ABC system, EC 3.6.3.5
   ATP [cytosol] + Water [cytosol] + Zinc [extracellular space] => ADP [cytosol] + proton [cytosol] + hydrogenphosphate [cytosol] + Zinc [cytosol]
   Genes: AD2_RS08560 and AD2_RS08550 and AD2_RS08555

93. Major Facilitator(MFS) TCDB:2.A.1.14.6
   Chloride [extracellular space] <=> Chloride [cytosol]
   Genes: AD2_RS14485

94. Copper transport via ABC system, EC 3.6.3.4
   ATP [cytosol] + Cu2+ [extracellular space] + Water [cytosol] => ADP [cytosol] + Cu2+ [cytosol] + proton [cytosol] + hydrogenphosphate [cytosol]
   Genes: AD2_RS12825

95. Copper export via ATPase, EC 3.6.3, 3.6.3.4
   ATP [cytosol] + Cu2+ [cytosol] + Water [cytosol] => ADP [cytosol] + Cu2+ [extracellular space] + proton [cytosol] + hydrogenphosphate [cytosol]
   Genes: AD2_RS12825

96. potassium transport via uniport reversible (facilitated diffusion)
   potassium [extracellular space] <=> potassium [cytosol]

97. potassium proton antiporter irreversible
   proton [extracellular space] + potassium [cytosol] => proton [cytosol] + potassium [extracellular space]
   Genes: AD2_RS03795 or AD2_RS03790

98. magnesium transport via ABC system, EC 3.6.3.2
   ATP [cytosol] + Water [cytosol] + magnesium [extracellular space] => ADP [cytosol] + proton [cytosol] + magnesium [cytosol] + hydrogenphosphate [cytosol]

99. magnesium transport in/out via permease (no H+)
   magnesium [cytosol] <=> magnesium [extracellular space]
   Genes: AD2_RS14725

100. D-ribose transport out via ABC system
   ATP [cytosol] + Water [cytosol] + D-ribose [cytosol] => ADP [cytosol] + proton [cytosol] + hydrogenphosphate [cytosol] + D-ribose [extracellular space]
   Genes: (AD2_RS09280 or AD2_RS00405) and unknown gene and AD2_RS09265 and (AD2_RS00400 or AD2_RS09285)

101. D-ribose transport via ABC system, EC 3.6.3.17
   ATP [cytosol] + Water [cytosol] + D-ribose [extracellular space] => ADP [cytosol] + proton [cytosol] + hydrogenphosphate [cytosol] + D-ribose [cytosol]
   Genes: unknown gene and (AD2_RS00405 or AD2_RS09280) and (AD2_RS00400 or AD2_RS09285) and AD2_RS09265